Glycine, serine and threonine metabolism in an organism or community that the file does not name
Subsystem of SRR9206313.asm1 (Gibbons-Lab/2021_microbiome_course_data), a genome-scale metabolic model of an organism or community that the file does not name. It holds 6 reactions and 9 genes.
The model file names no subsystems; reactions are grouped by the subsystem or pathway that their identifiers have in BiGG, VMH, KEGG or MetaCyc, so a group may be only a fragment of its pathway.

reaction | equation | compartment | EC | gene rule | PMID
CHOLD3 | Choline + NADP+ => Betaine aldehyde + H+ + NADPH | cytosol | - | k141_33_28 | -
GCCa: Glycine-cleavage complex | Glycine + H+ + Lipoylprotein S2X => S Aminomethyldihydrolipoylprotein CH6NS2X + CO2 | cytosol | 1.4.4.2 | k141_72_129 or (k141_132_6 and k141_72_129) or (k141_112_4 and k141_25_27 and k141_72_129) | -
OBDHc: 2-Oxobutanoate dehydrogenase, cytosolic | 2-Oxobutanoate + CoA + NAD+ => CO2 + NADH + Propanoyl-CoA | cytosol | - | (k141_117_31 and k141_32_29) or (k141_25_27 and k141_32_29) | -
SERDA | L-Serine => 2-aminoprop-2-enoate + H2O + H+ | cytosol | - | k141_26_20 | -
APDH | 2-aminoprop-2-enoate + H2O + H+ => Ammonium + Pyruvate | cytosol | - | - | -
SERR: Serine racemase | L-Serine <=> D-Serine | cytosol | 5.1.1.10, 5.1.1.18 | k141_138_47 | -